Histidine metabolism in an organism or community that the file does not name
Subsystem of bin_2_unicycler (gzampieri/coco_paper), a genome-scale metabolic model of an organism or community that the file does not name. It holds 10 reactions and 14 genes.
The model file names no subsystems; reactions are grouped by the subsystem or pathway that their identifiers have in BiGG, VMH, KEGG or MetaCyc, so a group may be only a fragment of its pathway.

- ATP + Alpha-D-Ribose 5-phosphate ⇌ AMP + H+ + 5-Phospho-alpha-D-ribose 1-diphosphate in the cytosol. Phosphoribosylpyrophosphate synthetase (EC 2.7.6.1), encoded by bin_2_unicycler__14_60 or bin_2_unicycler__19_31 or bin_2_unicycler__23_7.
- ATP + 5-Phospho-alpha-D-ribose 1-diphosphate → Diphosphate + 1-(5-Phosphoribosyl)-ATP in the cytosol. ATP phosphoribosyltransferase (EC 2.4.2.17), encoded by bin_2_unicycler__2_153.
- H2O + 1-(5-Phosphoribosyl)-ATP → H+ + Diphosphate + 1-(5-Phosphoribosyl)-AMP in the cytosol. Phosphoribosyl-ATP pyrophosphatase (EC 3.6.1.31), encoded by bin_2_unicycler__9_31.
- H2O + 1-(5-Phosphoribosyl)-AMP → 1-(5-Phosphoribosyl)-5-[(5-phosphoribosylamino)methylideneamino]imidazole-4-carboxamide in the cytosol. Phosphoribosyl-AMP cyclohydrolase (EC 3.5.4.19), encoded by bin_2_unicycler__9_30.
- 1-(5-Phosphoribosyl)-5-[(5-phosphoribosylamino)methylideneamino]imidazole-4-carboxamide ⇌ 5-[(5-phospho-1-deoxyribulos-1-ylamino)methylideneamino]-1-(5-phosphoribosyl)imidazole-4-carboxamide in the cytosol. 1-(5-phosphoribosyl)-5-[(5-phosphoribosylamino)methylideneamino)imidazole-4-carboxamide isomerase (EC 5.3.1.16), encoded by bin_2_unicycler__14_12 or bin_2_unicycler__9_28.
- L-Glutamine + 5-[(5-phospho-1-deoxyribulos-1-ylamino)methylideneamino]-1-(5-phosphoribosyl)imidazole-4-carboxamide → 5-Amino-1-(5-Phospho-D-ribosyl)imidazole-4-carboxamide + D-erythro-1-(Imidazol-4-yl)glycerol 3-phosphate + L-Glutamate + H+ in the cytosol. Imidazole-glycerol-3-phosphate synthase (EC 4.1.3.-), encoded by bin_2_unicycler__9_29 or (bin_2_unicycler__9_27 and bin_2_unicycler__9_29).
- D-erythro-1-(Imidazol-4-yl)glycerol 3-phosphate → H2O + 3-(Imidazol-4-yl)-2-oxopropyl phosphate in the cytosol. Imidazoleglycerol-phosphate dehydratase (EC 4.2.1.19), encoded by bin_2_unicycler__9_26.
- L-Glutamate + 3-(Imidazol-4-yl)-2-oxopropyl phosphate → 2-Oxoglutarate + L-Histidinol phosphate in the cytosol. Histidinol-phosphate transaminase (EC 2.6.1.9), encoded by bin_2_unicycler__2_155.
- H2O + L-Histidinol phosphate → L-Histidinol + Phosphate in the cytosol. Histidinol-phosphatase (EC 3.1.3.15), encoded by bin_2_unicycler__13_74.
- H2O + L-Histidinol + 2 NAD+ → 3 H+ + L-Histidine + 2 NADH in the cytosol. Histidinol dehydrogenase (EC 1.1.1.23), encoded by bin_2_unicycler__2_154.

Genes: bin_2_unicycler__2_153, bin_2_unicycler__2_154, bin_2_unicycler__13_74, bin_2_unicycler__2_155, bin_2_unicycler__9_29, bin_2_unicycler__9_27, bin_2_unicycler__9_26, bin_2_unicycler__9_30, bin_2_unicycler__9_31, bin_2_unicycler__14_12, bin_2_unicycler__9_28, bin_2_unicycler__14_60, bin_2_unicycler__19_31, bin_2_unicycler__23_7